AGORA2 Staphylococcus aureus subsp aureus 21262: Alanine and aspartate metabolism
Organism: Staphylococcus aureus subsp aureus 21262
8 reactions and 9 genes.

- L-alanine + Water + Nicotinamide adenine dinucleotide → proton + Nicotinamide adenine dinucleotide - reduced + Ammonium + Pyruvate in the cytosol. L-alanine dehydrogenase (EC 1.4.1.1), encoded by 904745.3.1049.peg or 904745.3.1368.peg.
- L-alanine ⇌ D-alanine in the cytosol. Alanine Racemase (EC 5.1.1.1), encoded by 904745.3.674.peg.
- 2 D-alanine + ATP → ADP + D-Alanyl-D-alanine + proton + hydrogenphosphate in the cytosol. D-alanine--D-alanine ligase (EC 6.3.2.4), no gene assigned.
- N(omega)-(L-Arginino)succinate ⇌ L-arginine + Fumarate in the cytosol. Argininosuccinate Lyase (EC 4.3.2.1), encoded by 904745.3.2314_25.peg or 904745.3.815_26.peg.
- L-aspartate + ATP + L-citrulline → AMP + N(omega)-(L-Arginino)succinate + proton + Diphosphate in the cytosol. Argininosuccinate Synthase (EC 6.3.4.5), encoded by 904745.3.816_23.peg.
- L-aspartate + ATP + L-glutamine + Water → AMP + L-asparagine + L-glutamate + proton + Diphosphate in the cytosol. Asparagine Synthase (Glutamine-Hydrolysing) (EC 6.3.5.4), no gene assigned.
- L-asparagine + Water → L-aspartate + Ammonium in the cytosol. L-Asparagine Amidohydrolase / Cyanoamino Acid Metabolism / Nitrogen Metabolism Ec:3.5.1.1 Ec:3.5.1.38, encoded by 904745.3.1088_15.peg.
- 2-Oxoglutarate + L-aspartate ⇌ L-glutamate + Oxaloacetate in the cytosol. Aspartate Transaminase (EC 2.6.1.1), encoded by 904745.3.2343.peg or 904745.3.530.peg.